One subsystem of AGORA2 Streptococcus pneumoniae MNZ41, a genome-scale metabolic model of Streptococcus pneumoniae MNZ41, version 2.01: 8 reactions and 11 genes.

1. anthranilate synthase, EC 4.1.3.27
   chorismate + L-glutamine → anthranilate + L-glutamate + H+ + Pyruvate  (cytosol)
   Genes: 1315310.3.710_2.peg or 1315310.3.711_1.peg

2. anthranilate phosphoribosyltransferase, EC 2.4.2.18
   anthranilate + 5-Phospho-alpha-D-ribose 1-diphosphate → Diphosphate + N-(5-Phospho-D-ribosyl)anthranilate  (cytosol)
   Genes: 1315310.3.709_5.peg

3. phosphoribosylanthranilate isomerase, EC 5.3.1.24
   N-(5-Phospho-D-ribosyl)anthranilate ⇌ 1-(2-Carboxyphenylamino)-1-deoxy-D-ribulose 5-phosphate  (cytosol)
   Genes: 1315310.3.707_6.peg

4. indole-3-glycerol-phosphate synthase, EC 4.1.1.48
   1-(2-Carboxyphenylamino)-1-deoxy-D-ribulose 5-phosphate + H+ → C-(3-Indolyl)-glycerol 3-phosphate + CO2 + H2O  (cytosol)
   Genes: 1315310.3.708_9.peg

5. tryptophan synthase (indoleglycerol phosphate), EC 4.2.1.20
   C-(3-Indolyl)-glycerol 3-phosphate + L-serine → Glyceraldehyde 3-phosphate + H2O + L-tryptophan  (cytosol)
   Genes: 1315310.3.705_10.peg or 1315310.3.706_11.peg

6. (1S,2R)-1-C-(indol-3-yl)glycerol 3-phosphate, EC 4.2.1.20
   C-(3-Indolyl)-glycerol 3-phosphate ⇌ Glyceraldehyde 3-phosphate + Indole  (cytosol)
   Genes: SP6UMMC_RS0103585 and SP6UMMC_RS0103580

7. tryptophan synthase (indole), EC 4.2.1.122, 4.2.1.20
   Indole + L-serine → H2O + L-tryptophan  (cytosol)
   Genes: SP6UMMC_RS0103580 and SP6UMMC_RS0103585

8. anthranilate synthase 2, EC 4.1.3.27
   chorismate + Ammonium → anthranilate + H2O + H+ + Pyruvate  (cytosol)
   Genes: SP6UMMC_RS0103605 and SP6UMMC_RS0103610

Subsystem: Tryptophan metabolism